Ubiquinone and other terpenoid-quinone biosynthesis in Escherichia coli KTE130
Subsystem of AGORA2 Escherichia coli KTE130, a genome-scale metabolic model of Escherichia coli KTE130, version 2.01. It holds 27 reactions and 18 genes.

1. oxidoreductase (2OMMBOX), EC 1.14.13.-
   2-Octaprenyl-3-methyl-6-methoxy-1,4-benzoquinone + NADPH + O2 -> H2O + NADP+ + 2-Octaprenyl-3-methyl-5-hydroxy-6-methoxy-1,4-benzoquinone  (cytosol)
   Genes: 1182715.3.1242_16.peg

2. 3-demethylubiquinone-9 3-o-methyltransferase (DMQMT2), EC 2.1.1.64
   S-Adenosyl-L-methionine + 2-Octaprenyl-3-methyl-5-hydroxy-6-methoxy-1,4-benzoquinone <-> S-Adenosyl-L-homocysteine + Ubiquinone-8  (cytosol)
   Genes: 1182715.3.3115_11.peg or 1182715.3.3115_11.peg or 1182715.3.379_11.peg or 1182715.3.379_11.peg

3. S-adenosylmethione,2-demthylmenaquinone methyltransferase (menaquinone 7) (AMMQT72)
   S-Adenosyl-L-homocysteine + Menaquinol 7 + NADP+ -> 2-Demethylmenaquinone 7 + S-Adenosyl-L-methionine + NADPH  (cytosol)

4. 1,4-dihydroxy-2-naphthoate polyprenyltransferase (DHNAOT7), EC 2.5.1.74
   2-Demethylmenaquinone 7 + CO2 + NADH + Diphosphate -> 1,4-Dihydroxy-2-naphthoate + all-trans-Heptaprenyl diphosphate + NAD+  (cytosol)

5. 1,4-dihydroxy-2-naphthoate octaprenyltransferase (DHNAOT)
   1,4-Dihydroxy-2-naphthoate + all-trans-Octaprenyl diphosphate -> 2-Demethylmenaquinone 8 + CO2 + H+ + Diphosphate  (cytosol)
   Genes: 1182715.3.5016.peg

6. S-adenosylmethione:2-demthylmenaquinone methyltransferase (menaquinone 8) (AMMQT8r)
   2-Demethylmenaquinone 8 + S-Adenosyl-L-methionine <-> S-Adenosyl-L-homocysteine + H+ + Menaquinone 8  (cytosol)
   Genes: 1182715.3.4916.peg

7. 1,4-dihydroxy-2-naphthoate octaprenyltransferase (DHNAOT4), EC 2.5.1.74
   1,4-Dihydroxy-2-naphthoate + H+ + all-trans-Octaprenyl diphosphate -> 2-Demethylmenaquinol 8 + CO2 + Diphosphate  (cytosol)

8. S-adenosylmethione:2-demthylmenaquinole methyltransferase (menaquinone 8) (AMMQLT8), EC 2.1.1.163
   2-Demethylmenaquinol 8 + S-Adenosyl-L-methionine -> S-Adenosyl-L-homocysteine + H+ + Menaquinol 8  (cytosol)

9. 3-Dimethylubiquinonol 3-methyltransferase (DMQMT), EC 2.1.1.64
   2-Octaprenyl-3-methyl-5-hydroxy-6-methoxy-1,4-benzoquinol + S-Adenosyl-L-methionine -> S-Adenosyl-L-homocysteine + H+ + Ubiquinol-8  (cytosol)

10. 2-octaprenyl-6-hydroxyphenol methylase (OHPHM), EC 2.1.1.222, 2.1.1.64
   2-Octaprenyl-6-hydroxyphenol + S-Adenosyl-L-methionine -> 2-Octaprenyl-6-methoxyphenol + S-Adenosyl-L-homocysteine + H+  (cytosol)
   Genes: 1182715.3.3115_11.peg or 1182715.3.3115_11.peg or 1182715.3.379_11.peg or 1182715.3.379_11.peg

11. 2-octaprenyl-6-methoxyphenol hydroxylase (2OMPHH), EC 1.14.13.-
   2-Octaprenyl-6-methoxyphenol + O2 -> 2-Octaprenyl-6-methoxy-1,4-benzoquinone + H2O  (cytosol)
   Genes: 1182715.3.3820.peg

12. 2-octaprenyl-6-methoxyphenol hydroxylase (anaerobic) (OMPHHX3), EC 1.14.13.-
   2-Octaprenyl-6-methoxyphenol + 2 ATP + 3 H2O + NAD+ -> 2-Octaprenyl-6-methoxy-1,4-benzoquinol + 2 ADP + 3 H+ + NADH + 2 phosphate  (cytosol)

13. 2-Octaprenyl-6-methoxy-benzoquinol methylase (OMBZLM), EC 2.1.1.201
   2-Octaprenyl-6-methoxy-1,4-benzoquinol + S-Adenosyl-L-methionine -> 2-Octaprenyl-3-methyl-6-methoxy- 1,4-benzoquinol + S-Adenosyl-L-homocysteine + H+  (cytosol)

14. 2-Octaprenyl-3-methyl-6-methoxy-1,4-benzoquinol hydroxylase (anaerobic) (OMMBLHX3), EC 1.14.13.-
   2-Octaprenyl-3-methyl-6-methoxy- 1,4-benzoquinol + 2 ATP + 3 H2O + NAD+ -> 2-Octaprenyl-3-methyl-5-hydroxy-6-methoxy-1,4-benzoquinol + 2 ADP + 3 H+ + NADH + 2 phosphate  (cytosol)

15. Chorismate pyruvate lyase (CHRPL), EC 4.1.3.40
   chorismate -> 4-hydroxybenzoate + Pyruvate  (cytosol)
   Genes: 1182715.3.34_1.peg

16. Hydroxybenzoate octaprenyltransferase (HBZOPT), EC 2.5.1.39
   4-hydroxybenzoate + all-trans-Octaprenyl diphosphate -> 3-Octaprenyl-4-hydroxybenzoate + Diphosphate  (cytosol)
   Genes: 1182715.3.35_4.peg

17. Octaprenyl-hydroxybenzoate decarboxylase (OPHBDC), EC 4.1.1.-
   3-Octaprenyl-4-hydroxybenzoate + H+ -> 2-Octaprenylphenol + CO2  (cytosol)
   Genes: 1182715.3.4924_6.peg

18. 2-Octaprenylphenol hydroxylase (anaerobic) (OPHHX3)
   2-Octaprenylphenol + 2 ATP + 3 H2O + NAD+ -> 2-Octaprenyl-6-hydroxyphenol + 2 ADP + 3 H+ + NADH + 2 phosphate  (cytosol)

19. 2 succinyl 6 hydroxy 2 4 cyclohexadiene 1 carboxylate synthase (2S6HCC), EC 4.2.99.20, 2.2.1.9
   2-Oxoglutarate + H+ + Isochorismate <-> 2-Succinyl-6-hydroxy-2,4-cyclohexadiene-1-carboxylate + CO2 + Pyruvate  (cytosol)

20. O-succinylbenzoate-CoA synthase (SUCBZS), EC 4.2.1.-
   2-Succinyl-6-hydroxy-2,4-cyclohexadiene-1-carboxylate -> H2O + o-Succinylbenzoate  (cytosol)
   Genes: 1182715.3.3148.peg

21. o-succinylbenzoate-CoA ligase (SUCBZL), EC 6.2.1.26
   ATP + CoA + o-Succinylbenzoate -> AMP + Diphosphate + O-Succinylbenzoyl-CoA  (cytosol)
   Genes: 1182715.3.3147.peg

22. 1,4-dihydroxy-2-naphthoyl-CoA synthase (DHNAS)
   H+ + O-Succinylbenzoyl-CoA -> 1,4-Dihydroxy-2-naphthoyl-CoA + H2O  (cytosol)
   Genes: A1YG_RS09170

23. 1,4-dihydroxy-2-naphthoyl-CoA hydrolase (NCOAH)
   1,4-Dihydroxy-2-naphthoyl-CoA + H2O -> CoA + 1,4-Dihydroxy-2-naphthoate + H+  (cytosol)
   Genes: 1182715.3.2390.peg

24. naphthoate synthase (NPHS), EC 4.1.3.36
   O-Succinylbenzoyl-CoA -> CoA + 1,4-Dihydroxy-2-naphthoate  (cytosol)
   Genes: 1182715.3.3149.peg

25. isochorismate synthase (ICHORS), EC 5.4.99.6
   chorismate <-> Isochorismate  (cytosol)
   Genes: 1182715.3.1169.peg or 1182715.3.3152.peg

26. 2-succinyl-5-enolpyruvyl-6-hydroxy-3-cyclohexene-1-carboxylic-acid synthase (SEPHCHS), EC 2.2.1.9
   2-Oxoglutarate + H+ + Isochorismate -> 2-Succinyl-5-enolpyruvyl-6-hydroxy-3-cyclohexene-1-carboxylate + CO2  (cytosol)
   Genes: 1182715.3.3151.peg

27. 2-succinyl-6-hydroxy-2,4-cyclohexadiene-1-carboxylate synthase (SHCHCS3), EC 4.2.99.20
   2-Succinyl-5-enolpyruvyl-6-hydroxy-3-cyclohexene-1-carboxylate -> 2-Succinyl-6-hydroxy-2,4-cyclohexadiene-1-carboxylate + Pyruvate  (cytosol)
   Genes: 1182715.3.3150.peg

Genes: 1182715.3.1242_16.peg, 1182715.3.3820.peg, 1182715.3.4916.peg, 1182715.3.34_1.peg, 1182715.3.5016.peg, A1YG_RS09170, 1182715.3.3115_11.peg, 1182715.3.379_11.peg, 1182715.3.35_4.peg, 1182715.3.1169.peg, 1182715.3.3152.peg, 1182715.3.2390.peg, 1182715.3.3149.peg, 1182715.3.4924_6.peg, 1182715.3.3151.peg, 1182715.3.3150.peg, 1182715.3.3147.peg, 1182715.3.3148.peg